Toluene degradation in Ralstonia pickettii (strain 12J)
Subsystem of Path2Models BMID000000141919, a genome-scale metabolic model of Ralstonia pickettii (strain 12J). It holds 13 reactions and 33 genes.
The model assigns no subsystems; reactions are grouped by the KEGG pathway of their KEGG reaction, so a group may be only a fragment of its pathway. Arrows are two-way because the pipeline did not curate directions.

reaction | equation | compartment | EC | gene rule | PMID
MNXR59822_i: 4-Methylmuconolactone lyase (decyclizing) | H(+) + 3-methyl-cis,cis-muconate ⇌ 4-carboxylatomethyl-4-methylbut-2-en-1,4-olide(1-) | intracellular | 5.5.1.1, 5.5.1.7 | Rpic_1361 | -
MNXR59821_i: 4-Methylcatechol:oxygen 1,2-oxidoreductase(decyclizing) | 2 H(+) + 3-methyl-cis,cis-muconate ⇌ dioxygen + 4-methylcatechol | intracellular | 1.13.11.1 | Rpic_1363 | -
MNXR15356_i: Toluene,NADPH:oxogen oxidoreductase (2-hydroxylating) | H2O + NADP(+) + o-cresol ⇌ H(+) + dioxygen + NADPH + toluene | intracellular | 1.14.13.- | Rpic_4626 or Rpic_4627 or Rpic_4628 or Rpic_4629 or Rpic_4630 or Rpic_4631 | -
MNXR15381_i: o-Cresol,NADPH:oxogen oxidoreductase (2-hydroxylating) | H(+) + dioxygen + o-cresol + NADPH ⇌ 3-methylcatechol + H2O + NADP(+) | intracellular | 1.14.13.- | Rpic_4626 or Rpic_4627 or Rpic_4628 or Rpic_4629 or Rpic_4630 or Rpic_4631 | -
MNXR15357_i: Toluene,NADPH:oxogen oxidoreductase (3-hydroxylating) | H2O + 3-phenylphenol + NADP(+) ⇌ H(+) + dioxygen + NADPH + toluene | intracellular | 1.14.13.- | Rpic_4632 or Rpic_4633 or Rpic_4634 or Rpic_4635 or Rpic_4636 or Rpic_4637 or Rpic_0681 | -
MNXR15072_i: toluene, ferredoxin:oxygen oxidoreductase | reduced ferredoxin + dioxygen + toluene ⇌ oxidized ferredoxin + H2O + benzyl alcohol | intracellular | 1.14.13.-, 1.14.15.- | Rpic_4632 or Rpic_4633 or Rpic_4634 or Rpic_4635 or Rpic_4636 or Rpic_4637 | -
MNXR16250_i: R05666 | toluene ⇌ 4-methylphenol | intracellular | - | Rpic_4632 or Rpic_4633 or Rpic_4634 or Rpic_4635 or Rpic_4636 or Rpic_4637 | -
MNXR58015_i: dienelactone hydrolase | H2O + 3-Chloro-2-methyldienelactone ⇌ H(+) + 3-chloro-2-methyl-maleylacetate | intracellular | 3.1.1.45 | Rpic_2433 or Rpic_4117 | -
MNXR10797_i: dienelactone hydrolase | H2O + 2-chloro-5-methyl-dienelactone ⇌ H(+) + 2-chloro-5-methyl-maleylacetate | intracellular | 3.1.1.-, 3.1.1.45 | Rpic_2433 or Rpic_4117 | -
MNXR61069_i: muconate cycloisomerase | H(+) + 3-methyl-cis,cis-muconate ⇌ 4-carboxylatomethyl-3-methylbut-2-en-1,4-olide(1-) | intracellular | 5.5.1.1 | Rpic_1361 | -
MNXR18705_i: 3-methyl-5-oxo-2,5-dihydrofuran-2-acetate delta3-delat2-isomerase | 4-carboxylatomethyl-3-methylbut-2-en-1,4-olide(1-) ⇌ 4-methyl-3-oxoadipate-enol-lactone | intracellular | 5.3.3.-, 5.3.3.4, 5.5.1.- | MetaCyc_GH94_1380_MONOMER | -
MNXR18706_i: R09226 | H2O + 4-methyl-3-oxoadipate-enol-lactone ⇌ H(+) + 4-methyl-3-oxoadipate | intracellular | 3.1.1.-, 3.1.1.24 | MetaCyc_GH94_2492_MONOMER | -
MNXR16220_i: R05599 | H2O + (E)-2-benzylidenesuccinyl-CoA(5-) ⇌ 2-carboxymethyl-3-hydroxyphenylpropionyl-CoA | intracellular | 4.2.1.- | MetaCyc_GH94_3893_MONOMER or MetaCyc_GH94_3943_MONOMER or MetaCyc_GH94_4035_MONOMER or MetaCyc_GH94_4036_MONOMER or MetaCyc_GH94_4539_MONOMER or MetaCyc_GH94_4770_MONOMER or MetaCyc_GH94_101_MONOMER or MetaCyc_GH94_117_MONOMER or MetaCyc_GH94_158_MONOMER or MetaCyc_GH94_352_MONOMER or MetaCyc_GH94_2199_MONOMER or MetaCyc_GH94_2665_MONOMER or MetaCyc_GH94_3159_MONOMER or MetaCyc_GH94_3160_MONOMER | -

Genes: Rpic_1361, Rpic_1363, Rpic_2433, Rpic_4117, Rpic_4626, Rpic_4627, Rpic_4628, Rpic_4629, Rpic_4630, Rpic_4631, Rpic_4632, Rpic_4633, Rpic_4634, Rpic_4635, Rpic_4636, Rpic_4637, Rpic_0681, MetaCyc_GH94_1380_MONOMER, MetaCyc_GH94_2492_MONOMER, MetaCyc_GH94_3893_MONOMER, MetaCyc_GH94_3943_MONOMER, MetaCyc_GH94_4035_MONOMER, MetaCyc_GH94_4036_MONOMER, MetaCyc_GH94_4539_MONOMER, MetaCyc_GH94_4770_MONOMER, MetaCyc_GH94_101_MONOMER, MetaCyc_GH94_117_MONOMER, MetaCyc_GH94_158_MONOMER, MetaCyc_GH94_352_MONOMER, MetaCyc_GH94_2199_MONOMER, MetaCyc_GH94_2665_MONOMER, MetaCyc_GH94_3159_MONOMER, MetaCyc_GH94_3160_MONOMER